One subsystem of Lactobacillus_delbrueckii_subsp_bulgaricus_ATCC_BAA_365 (opencobra/cobratoolbox), a genome-scale metabolic model of Lactobacillus delbrueckii: 83 reactions and 13 genes.

reaction | equation | compartment | EC | gene rule | PMID
14-methyl-hexa-decanoyl-ACP[acyl-carrier-protein] transferase | 14-methyl-hexa-decanoyl-ACP + CoA <=> acyl carrier protein + fa12coa,Anteiso-C17:0 CoA Anteisoheptadecanoyl-CoA | cytosol | - | 321956.5.peg.730 | -
2-methylbutanoyl-CoA[acyl-carrier-protein] transferase | 2-methylbutanoyl-CoA(4-) + acyl carrier protein <=> 2-methylbutanoyl-ACP,2-methylbutyryl-ACP + CoA | cytosol | - | 321956.5.peg.730 | -
12-methyl-tetra-decanoyl-ACP[acyl-carrier-protein] transferase | 12-methyl-tetra-decanoyl-ACP + CoA <=> acyl carrier protein + fa4coa,Anteiso-C15:0 CoA Anteisopentadecanoyl-CoA | cytosol | - | 321956.5.peg.730 | -
2-methylpropionyl-CoA[acyl-carrier-protein] transferase | acyl carrier protein + isobutyryl-CoA(4-) <=> 2-methylpropionyl-ACP,isobutyryl-ACP + CoA | cytosol | - | 321956.5.peg.730 | -
14-methyl-pentadecanoyl-ACP[acyl-carrier-protein] transferase | 14-methyl-pentadecanoyl-ACP + CoA <=> acyl carrier protein + fa6coa,Iso-C16:0 CoA Isohexadecanoyl-CoA | cytosol | - | 321956.5.peg.730 | -
15-methyl-hexa-decanoyl-ACP[acyl-carrier-protein] transferase | 15-methyl-hexa-decanoyl-ACP + CoA <=> acyl carrier protein + fa11coa, Iso-C17:0 CoA Isoheptadecanoyl-CoA | cytosol | - | 321956.5.peg.730 | -
13-methyl-tetra-decanoyl-ACP[acyl-carrier-protein] transferase | 13-methyl-tetra-decanoyl-ACP + CoA <=> acyl carrier protein + fa3coa,Iso-C15:0 CoA Isopentadecanoyl-CoA | cytosol | - | 321956.5.peg.730 | -
12-methyl-tridecanoyl-ACP[acyl-carrier-protein] transferase | 12-methyl-tridecanoyl-ACP + CoA <=> acyl carrier protein + fa1coa,Iso-C14:0 CoA Isotetradecanoyl-CoA | cytosol | - | 321956.5.peg.730 | -
3-methylbutanoyl-CoA[acyl-carrier-protein] transferase | acyl carrier protein + Isovaleryl-CoA <=> 3-methylbutanoyl-ACP,isovaleryl-ACP + CoA | cytosol | - | 321956.5.peg.730 | -
hexadecanoyl-ACP[acyl-carrier-protein] transferase | CoA + Palmitoyl-ACP (n-C16:0ACP) <=> acyl carrier protein + Palmitoyl-CoA (n-C16:0CoA) | cytosol | - | 321956.5.peg.730 | -
stearyl-ACP[acyl-carrier-protein] transferase | CoA + Octadecanoyl-ACP (n-C18:0ACP) <=> acyl carrier protein + Stearoyl-CoA (n-C18:0CoA) | cytosol | - | 321956.5.peg.730 | -
tetradecanoyl-ACP[acyl-carrier-protein] transferase | CoA + Myristoyl-ACP (n-C14:0ACP) <=> acyl carrier protein + Tetradecanoyl-CoA (n-C14:0CoA) | cytosol | - | 321956.5.peg.730 | -
myristoyl-1-acylglycerol-3-phosphate O-acyltransferase | 1-tetradecanoyl-sn-glycerol 3-phosphate + Tetradecanoyl-CoA (n-C14:0CoA) => CoA + 1,2-ditetradecanoyl-sn-glycerol 3-phosphate | cytosol | - | 321956.5.peg.1086 | -
CDP-diacylglycerol synthetase (n-C14:0) | CTP + H+ + 1,2-ditetradecanoyl-sn-glycerol 3-phosphate => CDP-1,2-ditetradecanoylglycerol + Diphosphate | cytosol | 2.7.7.41 | 321956.5.peg.1079 | -
Phosphatidylglycerol synthase (n-C14:0) | CDP-1,2-ditetradecanoylglycerol + Glycerol 3-phosphate => CMP + H+ + Phosphatidylglycerophosphate (ditetradecanoyl, n-C14:0) | cytosol | - | 321956.5.peg.477 | -
stearoyl-1-acylglycerol-3-phosphate O-acyltransferase | 1-octadecanoyl-sn-glycerol 3-phosphate + Stearoyl-CoA (n-C18:0CoA) => CoA + 1,2-dioctadecanoyl-sn-glycerol 3-phosphate | cytosol | - | 321956.5.peg.1086 | -
CDP-diacylglycerol synthetase (n-C18:0) | CTP + H+ + 1,2-dioctadecanoyl-sn-glycerol 3-phosphate => CDP-1,2-dioctadecanoylglycerol + Diphosphate | cytosol | 2.7.7.41 | 321956.5.peg.1079 | -
Phosphatidylglycerol synthase (n-C18:0) | CDP-1,2-dioctadecanoylglycerol + Glycerol 3-phosphate => CMP + H+ + Phosphatidylglycerophosphate (dioctadecanoyl, n-C18:0) | cytosol | 2.7.8.5 | 321956.5.peg.477 | -
palmitoyl-1-acylglycerol-3-phosphate O-acyltransferase | 1-hexadecanoyl-sn-glycerol 3-phosphate + Palmitoyl-CoA (n-C16:0CoA) => CoA + 1,2-dihexadecanoyl-sn-glycerol 3-phosphate | cytosol | - | 321956.5.peg.1086 | -
CDP-diacylglycerol synthetase (n-C16:0) | CTP + H+ + 1,2-dihexadecanoyl-sn-glycerol 3-phosphate => CDP-1,2-dihexadecanoylglycerol + Diphosphate | cytosol | 2.7.7.41 | 321956.5.peg.1079 | -
Phosphatidylglycerol synthase (n-C16:0) | CDP-1,2-dihexadecanoylglycerol + Glycerol 3-phosphate => CMP + H+ + Phosphatidylglycerophosphate (dihexadecanoyl, n-C16:0) | cytosol | 2.7.8.5 | 321956.5.peg.477 | -
isotetradecanoyl-1-acylglycerol-3-phosphate O-acyltransferase | 1-isotetradecanoyl-sn-glycerol 3-phosphate (12-methyl-tridecanoyl, iso-C14) + fa1coa,Iso-C14:0 CoA Isotetradecanoyl-CoA => CoA + H+ + 1,2-diisotetradecanoyl-sn-glycerol 3-phosphate (12-methyl-tridecanoyl, iso-C14) | cytosol | - | 321956.5.peg.1086 | -
isotetradecanoyl-phosphatidate cytidylyltransferase | CTP + H+ + 1,2-diisotetradecanoyl-sn-glycerol 3-phosphate (12-methyl-tridecanoyl, iso-C14) => CDP-1,2-diisotetradecanoylglycerol (12-methyl-tridecanoyl, iso-C14) + Diphosphate | cytosol | - | 321956.5.peg.1079 | -
isotetradecanoyl-CDPdiacylglycerolsn-glycerol-3-phosphate 3-phosphatidyltransferase | CDP-1,2-diisotetradecanoylglycerol (12-methyl-tridecanoyl, iso-C14) + Glycerol 3-phosphate => CMP + H+ + Phosphatidylglycerophosphate (12-methyltridecanoyl, iso-C14) | cytosol | - | 321956.5.peg.477 | -
isotetradecanoyl-glycerol-3-phosphate O-acyltransferase | Glycerol 3-phosphate + H+ + fa1coa,Iso-C14:0 CoA Isotetradecanoyl-CoA => 1-isotetradecanoyl-sn-glycerol 3-phosphate (12-methyl-tridecanoyl, iso-C14) + CoA | cytosol | - | 321956.5.peg.1122 and 321956.5.peg.780 | -
isopentadecanoyl-1-acylglycerol-3-phosphate O-acyltransferase | 1-isopentadecanoyl-sn-glycerol 3-phosphate (13-methyl-tetradecanoyl, iso-C15) + fa3coa,Iso-C15:0 CoA Isopentadecanoyl-CoA => CoA + H+ + 1,2-diisopentadecanoyl-sn-glycerol 3-phosphate (13-methyl-tetradecanoyl, iso-C15) | cytosol | - | 321956.5.peg.1086 | -
isopentadecanoyl-phosphatidate cytidylyltransferase | CTP + H+ + 1,2-diisopentadecanoyl-sn-glycerol 3-phosphate (13-methyl-tetradecanoyl, iso-C15) => CDP-1,2-diisopentadecanoylglycerol (13-methyl-tetradecanoyl, iso-C15) + Diphosphate | cytosol | - | 321956.5.peg.1079 | -
isopentadecanoyl-CDPdiacylglycerolsn-glycerol-3-phosphate 3-phosphatidyltransferase | CDP-1,2-diisopentadecanoylglycerol (13-methyl-tetradecanoyl, iso-C15) + Glycerol 3-phosphate => CMP + H+ + Phosphatidylglycerophosphate (13-methyltetradecanoyl, iso-C15) | cytosol | - | 321956.5.peg.477 | -
isopentadecanoyl-glycerol-3-phosphate O-acyltransferase | Glycerol 3-phosphate + H+ + fa3coa,Iso-C15:0 CoA Isopentadecanoyl-CoA => 1-isopentadecanoyl-sn-glycerol 3-phosphate (13-methyl-tetradecanoyl, iso-C15) + CoA | cytosol | - | 321956.5.peg.1122 and 321956.5.peg.780 | -
isoheptadecanoyl-1-acylglycerol-3-phosphate O-acyltransferase | 1-isoheptadecanoyl-sn-glycerol 3-phosphate (15-methyl-hexadecanoyl, iso-C17) + fa11coa, Iso-C17:0 CoA Isoheptadecanoyl-CoA => CoA + 1,2-diisoheptadecanoyl-sn-glycerol 3-phosphate (15-methyl-hexadecanoyl, iso-C17) | cytosol | - | 321956.5.peg.1086 | -
isoheptadecanoyl-phosphatidate cytidylyltransferase | CTP + H+ + 1,2-diisoheptadecanoyl-sn-glycerol 3-phosphate (15-methyl-hexadecanoyl, iso-C17) => CDP-1,2-diisoheptadecanoylglycerol (15-methyl-hexadecanoyl, iso-C17) + Diphosphate | cytosol | - | 321956.5.peg.1079 | -
isoheptadecanoyl-CDPdiacylglycerolsn-glycerol-3-phosphate 3-phosphatidyltransferase | CDP-1,2-diisoheptadecanoylglycerol (15-methyl-hexadecanoyl, iso-C17) + Glycerol 3-phosphate => CMP + H+ + Phosphatidylglycerophosphate (15-methyl-hexadecanoyl, iso-C17) | cytosol | - | 321956.5.peg.477 | -
isoheptadecanoyl-glycerol-3-phosphate O-acyltransferase | Glycerol 3-phosphate + fa11coa, Iso-C17:0 CoA Isoheptadecanoyl-CoA => 1-isoheptadecanoyl-sn-glycerol 3-phosphate (15-methyl-hexadecanoyl, iso-C17) + CoA | cytosol | - | 321956.5.peg.1122 and 321956.5.peg.780 | -
isohexadecanoyl-1-acylglycerol-3-phosphate O-acyltransferase | 1-isohexadecanoyl-sn-glycerol 3-phosphate (14-methyl-pentadecanoyl, iso-C16) + fa6coa,Iso-C16:0 CoA Isohexadecanoyl-CoA => CoA + H+ + 1,2-diisohexadecanoyl-sn-glycerol 3-phosphate (14-methyl-pentadecanoyl, iso-C16) | cytosol | - | 321956.5.peg.1086 | -
isohexadecanoyl-phosphatidate cytidylyltransferase | CTP + H+ + 1,2-diisohexadecanoyl-sn-glycerol 3-phosphate (14-methyl-pentadecanoyl, iso-C16) => CDP-1,2-diisohexadecanoylglycerol (14-methyl-pentadecanoyl, iso-C16) + Diphosphate | cytosol | - | 321956.5.peg.1079 | -
isohexadecanoyl-CDPdiacylglycerolsn-glycerol-3-phosphate 3-phosphatidyltransferase | CDP-1,2-diisohexadecanoylglycerol (14-methyl-pentadecanoyl, iso-C16) + Glycerol 3-phosphate => CMP + H+ + Phosphatidylglycerophosphate (14-methylpentadecanoyl, iso-C16) | cytosol | - | 321956.5.peg.477 | -
isohexadecanoyl-glycerol-3-phosphate O-acyltransferase | Glycerol 3-phosphate + H+ + fa6coa,Iso-C16:0 CoA Isohexadecanoyl-CoA => 1-isohexadecanoyl-sn-glycerol 3-phosphate (14-methyl-pentadecanoyl, iso-C16) + CoA | cytosol | - | 321956.5.peg.1122 and 321956.5.peg.780 | -
anteisopentadecanoyl-1-acylglycerol-3-phosphate O-acyltransferase | 1-anteisopentadecanoyl-sn-glycerol 3-phosphate (12-methyl-tetradecanoyl, anteiso-C15) + fa4coa,Anteiso-C15:0 CoA Anteisopentadecanoyl-CoA => CoA + H+ + 1,2-dianteisopentadecanoyl-sn-glycerol 3-phosphate (12-methyl-tetradecanoyl, anteiso-C15) | cytosol | - | 321956.5.peg.1086 | -
anteisopentadecanoyl-phosphatidate cytidylyltransferase | CTP + H+ + 1,2-dianteisopentadecanoyl-sn-glycerol 3-phosphate (12-methyl-tetradecanoyl, anteiso-C15) => CDP-1,2-dianteisopentadecanoylglycerol (12-methyl-tetradecanoyl, anteiso-C15) + Diphosphate | cytosol | - | 321956.5.peg.1079 | -
anteisopentadecanoyl-CDPdiacylglycerolsn-glycerol-3-phosphate 3-phosphatidyltransferase | CDP-1,2-dianteisopentadecanoylglycerol (12-methyl-tetradecanoyl, anteiso-C15) + Glycerol 3-phosphate => CMP + H+ + Phosphatidylglycerophosphate (12-methyl-tetradecanoyl, anteiso-C15) | cytosol | - | 321956.5.peg.477 | -
anteisopentadecanoyl-glycerol-3-phosphate O-acyltransferase | fa4coa,Anteiso-C15:0 CoA Anteisopentadecanoyl-CoA + Glycerol 3-phosphate + H+ => 1-anteisopentadecanoyl-sn-glycerol 3-phosphate (12-methyl-tetradecanoyl, anteiso-C15) + CoA | cytosol | - | 321956.5.peg.1122 and 321956.5.peg.780 | -
anteisoheptadecanoyl-1-acylglycerol-3-phosphate O-acyltransferase | 1-anteisoheptadecanoyl-sn-glycerol 3-phosphate (14-methyl-hexadecanoyl, anteiso-C17) + fa12coa,Anteiso-C17:0 CoA Anteisoheptadecanoyl-CoA => CoA + 1,2-dianteisoheptadecanoyl-sn-glycerol 3-phosphate (14-methyl-hexadecanoyl, anteiso-C17) | cytosol | - | 321956.5.peg.1086 | -
anteisoheptadecanoyl-phosphatidate cytidylyltransferase | CTP + H+ + 1,2-dianteisoheptadecanoyl-sn-glycerol 3-phosphate (14-methyl-hexadecanoyl, anteiso-C17) => CDP-1,2-dianteisoheptadecanoylglycerol (14-methyl-hexadecanoyl, anteiso-C17) + Diphosphate | cytosol | - | 321956.5.peg.1079 | -
anteisoheptadecanoyl-CDPdiacylglycerolsn-glycerol-3-phosphate 3-phosphatidyltransferase | CDP-1,2-dianteisoheptadecanoylglycerol (14-methyl-hexadecanoyl, anteiso-C17) + Glycerol 3-phosphate => CMP + H+ + Phosphatidylglycerophosphate (14-methyl-hexadecanoyl, anteiso-C17) | cytosol | - | 321956.5.peg.477 | -
anteisoheptadecanoyl-glycerol-3-phosphate O-acyltransferase | fa12coa,Anteiso-C17:0 CoA Anteisoheptadecanoyl-CoA + Glycerol 3-phosphate => 1-anteisoheptadecanoyl-sn-glycerol 3-phosphate (14-methyl-hexadecanoyl, anteiso-C17) + CoA | cytosol | - | 321956.5.peg.1122 and 321956.5.peg.780 | -
myristoyl-cardiolipin synthase | 2 Phosphatidylglycerol (ditetradecanoyl, n-C14:0) <=> cardiolipin (tetratetradecanoyl, n-C14:0) + Glycerol | cytosol | - | 321956.5.peg.133 | -
palmitoyl-cardiolipin synthase | 2 Phosphatidylglycerol (dihexadecanoyl, n-C16:0) <=> cardiolipin (tetrahexadecanoyl, n-C16:0) + Glycerol | cytosol | - | 321956.5.peg.133 | -
stearoyl-cardiolipin synthase | 2 Phosphatidylglycerol (dioctadecanoyl, n-C18:0) <=> cardiolipin (tetraoctadecanoyl, n-C18:0) + Glycerol | cytosol | - | 321956.5.peg.133 | -
anteisopentadecanoyl-cardiolipin synthase | 2 Phosphatidylglycerol (12-methyl-tetradecanoyl, anteiso-C15) <=> cardiolipin (12-methyl-tetradecanoyl, anteiso-C15) + Glycerol | cytosol | - | 321956.5.peg.133 | -
anteisoheptadecanoyl-cardiolipin synthase | 2 Phosphatidylglycerol (14-methyl-hexadecanoyl, anteiso-C17) <=> cardiolipin (14-methyl-hexadecanoyl, anteiso-C17) + Glycerol | cytosol | - | 321956.5.peg.133 | -
isotetradecanoyl-cardiolipin synthase | 2 Phosphatidylglycerol (12-methyltridecanoyl, iso-C14) <=> cardiolipin (12-methyl-tridecanoyl, iso-C14) + Glycerol | cytosol | - | 321956.5.peg.133 | -
isopentadecanoyl-cardiolipin synthase | 2 Phosphatidylglycerol (13-methyltetradecanoyl, iso-C15) <=> cardiolipin (13-methyl-tetradecanoyl, iso-C15) + Glycerol | cytosol | - | 321956.5.peg.133 | -
isohexadecanoyl-cardiolipin synthase | 2 Phosphatidylglycerol (14-methylpentadecanoyl, iso-C16) <=> cardiolipin (14-methyl-pentadecanoyl, iso-C16) + Glycerol | cytosol | - | 321956.5.peg.133 | -
isoheptadecanoyl-cardiolipin synthase | 2 Phosphatidylglycerol (15-methyl-hexadecanoyl, iso-C17) <=> cardiolipin (15-methyl-hexadecanoyl, iso-C17) + Glycerol | cytosol | - | 321956.5.peg.133 | -
Glycerol Kinase | ATP + Glycerol => ADP + Glycerol 3-phosphate + H+ | cytosol | 2.7.1.30 | 321956.5.peg.1641 | -
glycerol-3-phosphate acyltransferase (C12:0) | Dodecanoyl-ACP (n-C12:0ACP) + Glycerol 3-phosphate => 1-acyl-sn-glycerol 3-phosphate(2-) + acyl carrier protein | cytosol | 2.3.1.15 | 321956.5.peg.1122 and 321956.5.peg.780 | -
1-tetradecanoyl-sn-glycerol 3-phosphate O-acyltransferase (n-C12:0) | 1-acyl-sn-glycerol 3-phosphate(2-) + Dodecanoyl-ACP (n-C12:0ACP) => acyl carrier protein + 1,2-didodecanoyl-sn-glycerol 3-phosphate | cytosol | 2.3.1.51 | 321956.5.peg.1086 | -
CDP-diacylglycerol synthetase (n-C12:0) | CTP + H+ + 1,2-didodecanoyl-sn-glycerol 3-phosphate => CDP-1,2-didodecanoylglycerol + Diphosphate | cytosol | 2.7.7.41 | 321956.5.peg.1079 | -
Phosphatidylglycerol synthase (n-C12:0) | CDP-1,2-didodecanoylglycerol + Glycerol 3-phosphate => CMP + H+ + Phosphatidylglycerophosphate (didodecanoyl, n-C12:0) | cytosol | 2.7.8.5 | 321956.5.peg.477 | -
glycerol-3-phosphate acyltransferase (C14:0) | Glycerol 3-phosphate + Myristoyl-ACP (n-C14:0ACP) => 1-tetradecanoyl-sn-glycerol 3-phosphate + acyl carrier protein | cytosol | 2.3.1.15 | 321956.5.peg.1122 and 321956.5.peg.780 | -
1-tetradecanoyl-sn-glycerol 3-phosphate O-acyltransferase (n-C14:0) | 1-tetradecanoyl-sn-glycerol 3-phosphate + Myristoyl-ACP (n-C14:0ACP) => acyl carrier protein + 1,2-ditetradecanoyl-sn-glycerol 3-phosphate | cytosol | 2.3.1.51 | 321956.5.peg.1086 | -
glycerol-3-phosphate acyltransferase (C14:1) | Glycerol 3-phosphate + cis-tetradec-7-enoyl-[acyl-carrier protein] (n-C14:1) => 1-tetradec-7-enoyl-sn-glycerol 3-phosphate + acyl carrier protein | cytosol | 2.3.1.15 | 321956.5.peg.1122 and 321956.5.peg.780 | -
1-tetradec-7-enoyl-sn-glycerol 3-phosphate O-acyltransferase (n-C14:1) | 1-tetradec-7-enoyl-sn-glycerol 3-phosphate + cis-tetradec-7-enoyl-[acyl-carrier protein] (n-C14:1) => acyl carrier protein + 1,2-ditetradec-7-enoyl-sn-glycerol 3-phosphate | cytosol | 2.3.1.51 | 321956.5.peg.1086 | -
CDP-diacylglycerol synthetase (n-C14:1) | CTP + H+ + 1,2-ditetradec-7-enoyl-sn-glycerol 3-phosphate => CDP-1,2-ditetradec-7-enoylglycerol + Diphosphate | cytosol | 2.7.7.41 | 321956.5.peg.1079 | -
Phosphatidylglycerol synthase (n-C14:1) | CDP-1,2-ditetradec-7-enoylglycerol + Glycerol 3-phosphate => CMP + H+ + Phosphatidylglycerophosphate (ditetradec-7-enoyl, n-C14:1) | cytosol | - | 321956.5.peg.477 | -
glycerol-3-phosphate acyltransferase (C16:0) | Glycerol 3-phosphate + Palmitoyl-ACP (n-C16:0ACP) => 1-hexadecanoyl-sn-glycerol 3-phosphate + acyl carrier protein | cytosol | 2.3.1.15 | 321956.5.peg.1122 and 321956.5.peg.780 | -
1-hexadecanoyl-sn-glycerol 3-phosphate O-acyltransferase (n-C16:0) | 1-hexadecanoyl-sn-glycerol 3-phosphate + Palmitoyl-ACP (n-C16:0ACP) => acyl carrier protein + 1,2-dihexadecanoyl-sn-glycerol 3-phosphate | cytosol | 2.3.1.51 | 321956.5.peg.1086 | -
glycerol-3-phosphate acyltransferase (C16:1) | Glycerol 3-phosphate + cis-hexadec-9-enoyl-[acyl-carrier protein] (n-C16:1) => 1-hexadec-9-enoyl-sn-glycerol 3-phosphate + acyl carrier protein | cytosol | 2.3.1.15 | 321956.5.peg.1122 and 321956.5.peg.780 | -
1-hexadec-7-enoyl-sn-glycerol 3-phosphate O-acyltransferase (n-C16:1) | 1-hexadec-9-enoyl-sn-glycerol 3-phosphate + cis-hexadec-9-enoyl-[acyl-carrier protein] (n-C16:1) => acyl carrier protein + 1,2-dihexadec-9-enoyl-sn-glycerol 3-phosphate | cytosol | 2.3.1.51 | 321956.5.peg.1086 | -
CDP-diacylglycerol synthetase (n-C16:1) | CTP + H+ + 1,2-dihexadec-9-enoyl-sn-glycerol 3-phosphate => CDP-1,2-dihexadec-9-enoylglycerol + Diphosphate | cytosol | 2.7.7.41 | 321956.5.peg.1079 | -
Phosphatidylglycerol synthase (n-C16:1) | CDP-1,2-dihexadec-9-enoylglycerol + Glycerol 3-phosphate => CMP + H+ + Phosphatidylglycerophosphate (dihexadec-9-enoyl, n-C16:1) | cytosol | 2.7.8.5 | 321956.5.peg.477 | -
glycerol-3-phosphate acyltransferase (C18:0) | Glycerol 3-phosphate + Octadecanoyl-ACP (n-C18:0ACP) => 1-octadecanoyl-sn-glycerol 3-phosphate + acyl carrier protein | cytosol | 2.3.1.15 | 321956.5.peg.1122 and 321956.5.peg.780 | -
1-octadecanoyl-sn-glycerol 3-phosphate O-acyltransferase (n-C18:0) | 1-octadecanoyl-sn-glycerol 3-phosphate + Octadecanoyl-ACP (n-C18:0ACP) => acyl carrier protein + 1,2-dioctadecanoyl-sn-glycerol 3-phosphate | cytosol | 2.3.1.51 | 321956.5.peg.1086 | -
glycerol-3-phosphate acyltransferase (C18:1) | Glycerol 3-phosphate + cis-octadec-11-enoyl-[acyl-carrier protein] (n-C18:1) => 1-octadec-11-enoyl-sn-glycerol 3-phosphate + acyl carrier protein | cytosol | 2.3.1.15 | 321956.5.peg.1122 and 321956.5.peg.780 | -
1-octadec-7-enoyl-sn-glycerol 3-phosphate O-acyltransferase (n-C18:1) | 1-octadec-11-enoyl-sn-glycerol 3-phosphate + cis-octadec-11-enoyl-[acyl-carrier protein] (n-C18:1) => acyl carrier protein + 1,2-dioctadec-11-enoyl-sn-glycerol 3-phosphate | cytosol | 2.3.1.51 | 321956.5.peg.1086 | -
CDP-diacylglycerol synthetase (n-C18:1) | CTP + H+ + 1,2-dioctadec-11-enoyl-sn-glycerol 3-phosphate => CDP-1,2-dioctadec-11-enoylglycerol + Diphosphate | cytosol | 2.7.7.41 | 321956.5.peg.1079 | -
Phosphatidylglycerol synthase (n-C18:1) | CDP-1,2-dioctadec-11-enoylglycerol + Glycerol 3-phosphate => CMP + H+ + Phosphatidylglycerophosphate (dioctadec-11-enoyl, n-C18:1) | cytosol | 2.7.8.5 | 321956.5.peg.477 | -
glycerol-3-phosphate cytidylyltransferase | CTP + Glycerol 3-phosphate + H+ => CDPglycerol + Diphosphate | cytosol | 2.7.7.39 | 321956.5.peg.1518 | -
Glycerol-3-Phosphate Dehydrogenase (NAD) | Glycerol 3-phosphate + NAD+ <=> Dihydroxyacetone phosphate + H+ + NADH | cytosol | 1.1.1.8, 1.1.1.94 | 321956.5.peg.1538 or 321956.5.peg.489 | -
glycerol-3-phosphate dehydrogenase (NADP) | Glycerol 3-phosphate + NADP+ <=> Dihydroxyacetone phosphate + H+ + NADPH | cytosol | 1.1.1.94 | 321956.5.peg.1538 or 321956.5.peg.489 | -
Glycerophosphodiester Phosphodiesterase (Glycerophosphocholine) | sn-Glycero-3-phosphocholine + H2O => Choline + Glycerol 3-phosphate + H+ | cytosol | 3.1.4.2, 3.1.4.46 | 321956.5.peg.1505 and 321956.5.peg.1508 | -
Glycerophosphodiester phosphodiesterase (Glycerophosphoethanolamine) | sn-Glycero-3-phosphoethanolamine + H2O => Ethanolamine + Glycerol 3-phosphate + H+ | cytosol | 3.1.4.2, 3.1.4.46 | 321956.5.peg.1505 and 321956.5.peg.1508 | -
Glycerophosphodiester phosphodiesterase (Glycerophosphoglycerol) | Glycerophosphoglycerol + H2O => Glycerol 3-phosphate + Glycerol + H+ | cytosol | 3.1.4.46 | 321956.5.peg.1505 and 321956.5.peg.1508 | -

Subsystem: Glycerophospholipid metabolism